One subsystem of AGORA2 Staphylococcus aureus M1229, a genome-scale metabolic model of Staphylococcus aureus M1229, version 2.01: 5 reactions and 6 genes.

1. acetolactate decarboxylase, EC 4.1.1.5
   (S)-2-Acetolactate + H+ -> (R)-Acetoin + CO2  (cytosol)
   Genes: U7A_RS12475 or U7A_RS10555

2. acetoin dehydrogenase complex, EC 2.3.1.190
   (R)-Acetoin + CoA + NAD+ <-> Acetaldehyde + Acetyl-CoA + H+ + NADH  (cytosol)

3. R R butanediol dehydrogenase, EC 1.1.1.4
   R R 2 3 Butanediol + NAD+ <-> (R)-Acetoin + H+ + NADH  (cytosol)
   Genes: U7A_RS13600 or U7A_RS17865

4. acyl-CoA dehydrogenase (butanoyl-CoA), EC 1.3.8.1
   crotonoyl-CoA(4-) + H+ + NADH <-> Butanoyl-CoA + NAD+  (cytosol)
   Genes: U7A_RS10925 or U7A_RS13840

5. acyl-CoA dehydrogenase (hexanoyl-CoA), EC 1.3.8.1
   H+ + trans-Hex-2-enoyl-CoA + NADH <-> Hexanoyl-CoA (n-C6:0CoA) + NAD+  (cytosol)
   Genes: U7A_RS10925 or U7A_RS13840

Genes: U7A_RS12475, U7A_RS10555, U7A_RS10925, U7A_RS13840, U7A_RS13600, U7A_RS17865

Subsystem: Butanoate metabolism